Pathway: ABC transporters - Campylobacter coli RM4661
KEGG pathway ccy02010
Organism: Campylobacter coli RM4661 (Prokaryotes > Bacteria > Campylobacterota > Campylobacter)
Genes are placed on KEGG's reference pathway by orthology. The organism may not use every step.
Class: Environmental Information Processing > Membrane transport

The ATP-binding cassette (ABC) transporters form one of the largest known protein families, and are widespread in bacteria, archaea, and eukaryotes. They couple ATP hydrolysis to active transport of a wide variety of substrates such as ions, sugars, lipids, sterols, peptides, proteins, and drugs. The structure of a prokaryotic ABC transporter usually consists of three components; typically two integral membrane proteins each having six transmembrane segments, two peripheral proteins that bind and hydrolyze ATP, and a periplasmic (or lipoprotein) substrate-binding protein. Many of the genes for the three components form operons as in fact observed in many bacterial and archaeal genomes. On the other hand, in a typical eukaryotic ABC transporter, the membrane spanning protein and the ATP-binding protein are fused, forming a multi-domain protein with the membrane-spanning domain (MSD) and the nucleotide-binding domain (NBD).

Interactions and regulation (reference wiring, genes placed by orthology)
Key: -> activation, -| inhibition, => induced expression, =| repressed expression, --- binding, -+- dissociation, ..> indirect effect, -/- lost interaction, ... state change.
Orthophosphate is linked to the complex of YSS_02825 [pstB] + YSS_02820 [pstA] + YSS_02815 [pstC] + YSS_02810 [pstS] (relation type not given)
Tungstate is linked to the complex of YSS_08245 [tupC] + YSS_08250 [tupB] + YSS_08255 [tupA] (relation type not given)
Capsular polysaccharide is linked to the complex of YSS_07740 [kpsM] + YSS_07735 [kpsT] + YSS_07730 [kpsE] (relation type not given)
L-Aspartate/L-Glutamate/L-Glutamine is linked to the complex of YSS_04870 [peb1A] + YSS_04865 [peb1B] + YSS_04875 [peb1C] (relation type not given)
Fe3+ is linked to the complex of YSS_08790 [afuC] + YSS_08795 [afuB] + YSS_08800 [afuA] (relation type not given)
Molybdate is linked to the complex of YSS_01265 [modC] + YSS_01270 [modB] + YSS_01280 [modA] (relation type not given)
Lipoprotein is linked to YSS_04495 [lolC_E_F] (relation type not given)
L-Arginine/L-Lysine/L-Histidine is linked to the complex of YSS_03410 [artP] + YSS_04775 [artQ] + YSS_04780 [artR] (relation type not given)
Lipopolysaccharide is linked to the complex of YSS_03050 [lptB] + YSS_01335 [lptG] + YSS_04130 [lptF] (relation type not given)
L-Valine/L-Leucine/L-Isoleucine is linked to the complex of livF + YSS_05500 [livG] + YSS_05505 [livM] + YSS_05510 [livH] (relation type not given)
D-Methionine is linked to the complex of YSS_03870 [metN] + YSS_03865 [metI] + YSS_06445 [metQ] (relation type not given)
Phospholipid is linked to the complex of YSS_00555 [mlaF] + YSS_00560 [mlaE] + YSS_07430 [mlaC] + YSS_00550 [mlaD] (relation type not given)
Zinc cation is linked to the complex of YSS_09220 [znuC] + YSS_09225 [znuB] + YSS_09215 [znuA] (relation type not given)

Genes
YSS_05500: branched-chain amino acid transport system ATP-binding protein [K01995]
livF (YSS_05495): branched-chain amino acid transport system ATP-binding protein [K01996]
YSS_05510: branched-chain amino acid transport system permease protein [K01997]
YSS_05505: branched-chain amino acid transport system permease protein [K01998]
YSS_08790: iron ABC transporter ATP-binding protein [K02010; EC 7.2.2.7]
YSS_08795: iron(III) transport system permease protein [K02011]
YSS_08800: iron(III) transport system substrate-binding protein [K02012]
YSS_01265: GTPase [K02017; EC 7.3.2.5]
YSS_01270: molybdate transport system permease protein [K02018]
YSS_01280: molybdate transport system substrate-binding protein [K02020]
YSS_02825: phosphate ABC transporter ATP-binding protein [K02036; EC 7.3.2.1]
YSS_02815: phosphate transport system permease protein [K02037]
YSS_02820: phosphate transport system permease protein [K02038]
YSS_02810: phosphate transport system substrate-binding protein [K02040]
YSS_00555: phospholipid/cholesterol/gamma-HCH transport system ATP-binding protein [K02065]
YSS_00560: phospholipid/cholesterol/gamma-HCH transport system permease protein [K02066]
YSS_00550: phospholipid/cholesterol/gamma-HCH transport system substrate-binding protein [K02067]
YSS_03870: D-methionine transport system ATP-binding protein [K02071]
YSS_03865: D-methionine transport system permease protein [K02072]
YSS_06445: methionine ABC transporter substrate-binding protein [K02073]
YSS_02780: macrolide transport system ATP-binding/permease protein [K05685; EC 7.6.2.-]
YSS_08255: tungstate transport system substrate-binding protein [K05772]
YSS_08250: tungstate transport system permease protein [K05773]
YSS_00920: multidrug/microcin transport system ATP-binding/permease protein [K06159]
YSS_08245: metal ABC transporter ATP-binding protein [K06857; EC 7.3.2.6]
YSS_03050: lipopolysaccharide ABC transporter ATP-binding protein [K06861; EC 7.5.2.5]
YSS_04130: lipopolysaccharide export system permease protein [K07091]
YSS_07430: phospholipid transport system substrate-binding protein [K07323]
YSS_07740: capsular polysaccharide transport system permease protein [K09688]
YSS_07735: ABC transporter ATP-binding protein [K09689; EC 7.6.2.12]
YSS_04495: lipoprotein-releasing system permease protein [K09808]
YSS_02660: cell division transport system permease protein [K09811]
YSS_02655: cell division transport system ATP-binding protein [K09812]
YSS_09215: ABC transporter substrate-binding protein [K09815]
YSS_09225: zinc transport system permease protein [K09816]
YSS_09220: cation ABC transporter ATP-binding protein [K09817; EC 7.2.2.20]
YSS_04870: aspartate/glutamate/glutamine transport system substrate-binding protein [K10039]
YSS_04865: amino acid ABC transporter permease [K10040]
YSS_04875: ABC transporter ATP-binding protein [K10041; EC 7.4.2.1]
YSS_07730: capsular polysaccharide transport system permease protein [K10107]
YSS_04020: ABC transporter permease [K11085; EC 7.5.2.6]
YSS_01335: lipopolysaccharide export system permease protein [K11720]
YSS_04775: arginine/lysine/histidine transport system permease protein [K17077]
YSS_03410: arginine/lysine/histidine transporter system substrate-binding protein [K23059]
YSS_04780: peptide ABC transporter ATP-binding protein [K23060; EC 7.4.2.1]
